L-rhamnose degradation II in an organism or community that the file does not name
Subsystem of agita_genomic (mishakula-group/Dechloromonas_agitata_GSM), a genome-scale metabolic model of an organism or community that the file does not name. It holds 4 reactions and 3 genes.

1. Pyruvaldehyde:NAD+ oxidoreductase, EC 1.2.1.22
   H2O-c0 + NAD-c0 + 2-Oxopropanal-c0 -> 2 H+-c0 + Pyruvate-c0 + NADH-c0  (cytosol)
   Genes: NZ_KI912532_1_1338042_1336603 or NZ_KI912532_1_1972421_1970919

2. L-Rhamnofuranose:NAD+ 1-oxidoreductase, EC 1.1.1.173
   NAD-c0 + L-Rhamnofuranose <-> H+-c0 + NADH-c0 + L-Rhamno-1,4-lactone  (cytosol)
   Genes: NZ_KI912532_1_225736_224972

3. L-fucose:NAD+ 1-oxidoreductase, EC 1.1.1.173
   NAD-c0 + L-Fucose <-> H+-c0 + NADH-c0 + L-Fucono-1,5-lactone  (cytosol)
   Genes: NZ_KI912532_1_225736_224972

4. (S)-lactaldehyde:NAD+ oxidoreductase, EC 1.2.1.21
   H2O-c0 + NAD-c0 + L-Lactaldehyde-c0 -> 2 H+-c0 + NADH-c0 + L-Lactate-c0  (cytosol)
   Genes: NZ_KI912532_1_1338042_1336603 or NZ_KI912532_1_1972421_1970919

Genes: NZ_KI912532_1_1338042_1336603, NZ_KI912532_1_1972421_1970919, NZ_KI912532_1_225736_224972